One subsystem of Brachypodium_distachyon_SEED_model (dengxiao01/model_contorl), a genome-scale metabolic model of Brachypodium distachyon: 3 reactions.
The model file names no subsystems; reactions are grouped by the subsystem or pathway that their identifiers have in BiGG, VMH, KEGG or MetaCyc, so a group may be only a fragment of its pathway.

reaction | equation | compartment | EC | gene rule | PMID
RXN-91 | UDP-glucose + Ferulaldehyde <=> UDP + 2-methoxy-4-[(1E)-3-oxoprop-1-en-1-yl]phenyl beta-D-glucopyranoside | cytosol_0 | 2.4.1.- | unknown gene | -
RXN-92 | UDP-glucose + Sinapaldehyde <=> UDP + (E)-sinapaldehyde glucopyranoside | cytosol_0 | 2.4.1.- | unknown gene | -
RXN-95 | UDP-glucose + Dihydroconiferyl alcohol <=> UDP + dihydroconiferyl alcohol glucoside | cytosol_0 | 2.4.1.- | unknown gene | -

Subsystem: monolignol glucosides biosynthesis